A KEGG organism pathway
Organism: Tenacibaculum singaporense (Prokaryotes > Bacteria > Bacteroidota > Tenacibaculum) (part 5 of 6)
Genes are placed on KEGG's reference pathway by orthology. The organism may not use every step.

Further reactions
- Sulfate <=> Adenylyl sulfate. ATP + Sulfate <=> Diphosphate + Adenylyl sulfate (R00529, EC 2.7.7.4). Catalysed by sulfate adenylyltransferase subunit 1: D6T69_08810; sulfate adenylyltransferase subunit 2: cysD (D6T69_08805).
- 3'-Phosphoadenylyl sulfate <=> Sulfite. Thioredoxin + 3'-Phosphoadenylyl sulfate <=> Thioredoxin disulfide + Sulfite + Adenosine 3',5'-bisphosphate (R02021, EC 1.8.4.8). Catalysed by phosphoadenosine phosphosulfate reductase: D6T69_08800.
- Sulfite <=> Hydrogen sulfide. Hydrogen sulfide + 3 NADP+ + 3 H2O <=> Sulfite + 3 NADPH + 3 H+ (R00858, EC 1.8.1.2). Catalysed by sulfite reductase (NADPH) flavoprotein alpha-component: D6T69_12645.
- UDP-alpha-D-galactose <=> UDP-glucose. UDP-glucose <=> UDP-alpha-D-galactose (R00291, EC 5.1.3.2). Catalysed by UDP-glucose 4-epimerase: galE (D6T69_05735).
- 1-Acyl-sn-glycerol 3-phosphate <=> Phosphatidate. Phosphatidate + CoA <=> 1-Acyl-sn-glycerol 3-phosphate + Acyl-CoA (R02241, EC 2.3.1.51). Catalysed by 1-acyl-sn-glycerol-3-phosphate acyltransferase: D6T69_01695, D6T69_01765.
- UDP-N-acetyl-D-galactosamine <=> UDP-N-acetyl-D-galactosaminuronic acid. UDP-N-acetyl-D-galactosamine + 2 NAD+ + H2O <=> UDP-N-acetyl-D-galactosaminuronic acid + 2 NADH + 2 H+ (R06894, EC 1.1.1.-). Catalysed by UDP-N-acetyl-D-glucosamine/UDP-N-acetyl-D-galactosamine dehydrogenase: D6T69_05600, D6T69_11065.
- alpha-Carotene <=> Zeinoxanthin. alpha-Carotene + 2 Reduced ferredoxin + H+ + Oxygen <=> Zeinoxanthin + 2 Oxidized ferredoxin + H2O (R07530, EC 1.14.15.24). Catalysed by beta-carotene 3-hydroxylase: D6T69_00305.
- Canthaxanthin <=> Phoenicoxanthin. Canthaxanthin + 2 Reduced ferredoxin + H+ + Oxygen <=> Phoenicoxanthin + 2 Oxidized ferredoxin + H2O (R07568, EC 1.14.15.24). Catalysed by beta-carotene 3-hydroxylase: D6T69_00305.
- Phoenicoxanthin <=> Astaxanthin. Phoenicoxanthin + 2 Reduced ferredoxin + H+ + Oxygen <=> Astaxanthin + 2 Oxidized ferredoxin + H2O (R07572, EC 1.14.15.24). Catalysed by beta-carotene 3-hydroxylase: D6T69_00305.
- 1,6-Anhydro-N-acetyl-beta-muramate <=> N-Acetylmuramic acid 6-phosphate. ATP + 1,6-Anhydro-N-acetyl-beta-muramate + H2O <=> ADP + N-Acetylmuramic acid 6-phosphate (R12755, EC 2.7.1.170). Catalysed by anhydro-N-acetylmuramic acid kinase: D6T69_05560.
- Prephenate <=> 3-(4-Hydroxyphenyl)pyruvate. Prephenate + NAD+ <=> 3-(4-Hydroxyphenyl)pyruvate + CO2 + NADH + H+ (R01728, EC 1.3.1.12). Catalysed by prephenate dehydrogenase: D6T69_15610.
- alpha-D-Glucose 6-phosphate <=> D-Glucose 1-phosphate. D-Glucose 1-phosphate <=> alpha-D-Glucose 6-phosphate (R00959, EC 5.4.2.2). Catalysed by phosphoglucomutase: D6T69_09430.
- L-Ornithine <=> D-Ornithine (R00672, EC 5.1.1.10, 5.1.1.12). Catalysed by ornithine racemase: D6T69_15870; amino-acid racemase: D6T69_14995.
- L-Arogenate <=> L-Phenylalanine. L-Arogenate <=> L-Phenylalanine + H2O + CO2 (R00691, EC 4.2.1.51). Catalysed by prephenate dehydratase: D6T69_15595.
- L-Glutamate 5-semialdehyde <=> L-Glutamate. L-Glutamate 5-semialdehyde + NADP+ + H2O <=> L-Glutamate + NADPH + H+ (R13148, EC 1.2.1.88). Catalysed by 1-pyrroline-5-carboxylate dehydrogenase: pruA (D6T69_04085).
- Nitrite <=> Ammonia. Ammonia + 2 H2O + 6 Oxidized ferredoxin <=> Nitrite + 6 Reduced ferredoxin + 6 H+ (R00790, EC 1.7.7.1). Catalysed by ferredoxin-nitrite reductase: D6T69_08820.
- D-Glucose 1-phosphate <=> D-Glucose 6-phosphate (R08639, EC 5.4.2.2). Catalysed by phosphoglucomutase: D6T69_09430.
- Hexadecanoic acid <=> Palmitoyl-CoA. ATP + Hexadecanoic acid + CoA <=> AMP + Palmitoyl-CoA + Diphosphate (R01280, EC 6.2.1.3). Catalysed by long-chain-fatty-acid---CoA ligase: D6T69_10490, D6T69_10495.
- D-Ribose 5-phosphate <=> 5-Phospho-alpha-D-ribose 1-diphosphate. ATP + D-Ribose 5-phosphate <=> AMP + 5-Phospho-alpha-D-ribose 1-diphosphate (R01049, EC 2.7.6.1). Catalysed by ribose-phosphate pyrophosphokinase: D6T69_02315, D6T69_14940.
- 2-Oxoadipate <=> Glutaryl-CoA. 2-Oxoadipate + CoA + NAD+ <=> Glutaryl-CoA + CO2 + NADH + H+ (R01933, EC 1.2.1.-). Catalysed by dihydrolipoyl dehydrogenase: lpdA; 2-oxoglutarate dehydrogenase E2 component (dihydrolipoamide succinyltransferase): odhB, D6T69_07455.
- Cadaverine <=> N-Hydroxycadaverine. Cadaverine + FADH2 + Oxygen <=> N-Hydroxycadaverine + FAD + H2O (R13598, EC 1.14.13.-). Catalysed by putrescine/cadaverine/1,3-diaminopropane N-hydroxylase: D6T69_01870.
- Malonyl-[acyl-carrier protein] + Hexadecanoyl-[acp] <=> 3-Oxostearoyl-[acp]. Hexadecanoyl-[acp] + Malonyl-[acyl-carrier protein] <=> 3-Oxostearoyl-[acp] + Acyl-carrier protein + CO2 (R07762, EC 2.3.1.179). Catalysed by 3-oxoacyl-[acyl-carrier-protein] synthase II: fabF.
- 3-Oxostearoyl-[acp] <=> (3R)-3-Hydroxyoctadecanoyl-[acyl-carrier protein]. 3-Oxostearoyl-[acp] + NADPH + H+ <=> (3R)-3-Hydroxyoctadecanoyl-[acyl-carrier protein] + NADP+ (R07763, EC 1.1.1.100). Catalysed by 3-oxoacyl-[acyl-carrier protein] reductase: fabG, D6T69_12440.
- (2E)-Octadecenoyl-[acp] <=> Octadecanoyl-[acyl-carrier protein]. (2E)-Octadecenoyl-[acp] + NADH + H+ <=> Octadecanoyl-[acyl-carrier protein] + NAD+ (R07765, EC 1.3.1.9). Catalysed by enoyl-[acyl-carrier protein] reductase I: D6T69_11960; enoyl-[acyl-carrier protein] reductase II: D6T69_11250.
- Links beta-Carotene and Zeaxanthin. beta-Carotene + 4 Reduced ferredoxin + 2 H+ + 2 Oxygen <=> Zeaxanthin + 4 Oxidized ferredoxin + 2 H2O (R09747, EC 1.14.15.24). Catalysed by beta-carotene 3-hydroxylase: D6T69_00305.
- CoA <=> Acyl-carrier protein. CoA + Apo-[acyl-carrier protein] <=> Adenosine 3',5'-bisphosphate + Acyl-carrier protein (R01625, EC 2.7.8.-). Catalysed by 4'-phosphopantetheinyl transferase: D6T69_04400, D6T69_06910.
- Acyl-carrier protein <=> Pantetheine 4'-phosphate. Acyl-carrier protein + H2O <=> Pantetheine 4'-phosphate + Apo-[acyl-carrier protein] (R01623, EC 3.1.4.14). Catalysed by acyl carrier protein phosphodiesterase: D6T69_07365.
- Hexadecanoyl-[acp] <=> Hexadecenoyl-[acyl-carrier protein]. Hexadecanoyl-[acp] + 2 Reduced ferredoxin + Oxygen + 2 H+ <=> Hexadecenoyl-[acyl-carrier protein] + 2 Oxidized ferredoxin + 2 H2O (R08161, EC 1.14.19.2). Catalysed by acyl-[acyl-carrier protein] desaturase: D6T69_01760.
- Acetoacetyl-CoA <=> Acetoacetate. Succinyl-CoA + Acetoacetate <=> Succinate + Acetoacetyl-CoA (R00410, EC 2.8.3.5). Catalysed by 3-oxoacid CoA-transferase subunit A: D6T69_03180; 3-oxoacid CoA-transferase subunit B: D6T69_03185.
- Acetoacetyl-CoA <=> (S)-3-Hydroxybutanoyl-CoA. (S)-3-Hydroxybutanoyl-CoA + NADP+ <=> Acetoacetyl-CoA + NADPH + H+ (R01976, EC 1.1.1.157). Catalysed by 3-hydroxybutyryl-CoA dehydrogenase: D6T69_07895.
- Propanoyl-CoA <=> Propanoyl phosphate. Propanoyl-CoA + Orthophosphate <=> Propanoyl phosphate + CoA (R00921, EC 2.3.1.8). Catalysed by phosphate acetyltransferase: D6T69_05525.
- Propanoyl-CoA <=> 2-Methylacetoacetyl-CoA. Propanoyl-CoA + Acetyl-CoA <=> CoA + 2-Methylacetoacetyl-CoA (R00927, EC 2.3.1.16). Catalysed by acetyl-CoA acyltransferase: D6T69_06105.
- L-Glutamate <=> L-Glutamine. L-Glutamine + H2O <=> L-Glutamate + Ammonia (R00256, EC 3.5.1.2, 6.3.5.5). Catalysed by glutaminase: D6T69_04080; carbamoyl-phosphate synthase large subunit: D6T69_09005; carbamoyl-phosphate synthase small subunit: D6T69_13775.
- 2-Oxoglutaramate <=> 2-Oxoglutarate. 2-Oxoglutaramate + H2O <=> 2-Oxoglutarate + Ammonia (R00269, EC 3.5.1.3). Catalysed by omega-amidase: D6T69_01755.
- L-Glutamate <=> D-Glutamate (R00260, EC 5.1.1.3). Catalysed by glutamate racemase: murI (D6T69_15830).
- L-Glutamate <=> (S)-1-Pyrroline-5-carboxylate. (S)-1-Pyrroline-5-carboxylate + NAD+ + 2 H2O <=> L-Glutamate + NADH + H+ (R00707, EC 1.2.1.88). Catalysed by 1-pyrroline-5-carboxylate dehydrogenase: pruA.
- 2-Oxoglutarate <=> L-Glutamate. L-Glutamate + NAD+ + H2O <=> 2-Oxoglutarate + Ammonia + NADH + H+ (R00243, EC 1.4.1.2). Catalysed by glutamate dehydrogenase: D6T69_05980.
- (4R)-4-Hydroxy-2-oxoglutarate <=> L-erythro-4-Hydroxyglutamate. L-erythro-4-Hydroxyglutamate + 2-Oxoglutarate <=> (4R)-4-Hydroxy-2-oxoglutarate + L-Glutamate (R05052, EC 2.6.1.1). Catalysed by aspartate aminotransferase: D6T69_04025, D6T69_08165.
- L-erythro-4-Hydroxyglutamate <=> L-1-Pyrroline-3-hydroxy-5-carboxylate. L-1-Pyrroline-3-hydroxy-5-carboxylate + NAD+ + 2 H2O <=> L-erythro-4-Hydroxyglutamate + NADH + H+ (R04444, EC 1.2.1.88). Catalysed by 1-pyrroline-5-carboxylate dehydrogenase: pruA.
- L-erythro-4-Hydroxyglutamate <=> L-1-Pyrroline-3-hydroxy-5-carboxylate. L-1-Pyrroline-3-hydroxy-5-carboxylate + NADP+ + 2 H2O <=> L-erythro-4-Hydroxyglutamate + NADPH + H+ (R04445, EC 1.2.1.88). Catalysed by 1-pyrroline-5-carboxylate dehydrogenase: pruA.
- L-erythro-4-Hydroxyglutamate <=> L-4-Hydroxyglutamate semialdehyde. L-erythro-4-Hydroxyglutamate + NADH + H+ <=> L-4-Hydroxyglutamate semialdehyde + NAD+ + H2O (R05051, EC 1.2.1.88). Catalysed by 1-pyrroline-5-carboxylate dehydrogenase: pruA.
- Glycine <=> L-2-Amino-3-oxobutanoic acid. Acetyl-CoA + Glycine <=> CoA + L-2-Amino-3-oxobutanoic acid (R00371, EC 2.3.1.29). Catalysed by glycine C-acetyltransferase: kbl (D6T69_01260), D6T69_08665.
- Glycine <=> L-Threonine. L-Threonine <=> Glycine + Acetaldehyde (R00751, EC 4.1.2.48). Catalysed by threonine aldolase: D6T69_11930.
- Acetate <=> Acetyl adenylate. ATP + Acetate <=> Diphosphate + Acetyl adenylate (R00316, EC 6.2.1.1). Catalysed by acetyl-CoA synthetase: acs.
- Acetyl adenylate <=> Acetyl-CoA. Acetyl adenylate + CoA <=> AMP + Acetyl-CoA (R00236, EC 6.2.1.1). Catalysed by acetyl-CoA synthetase: acs.
- Acetaldehyde <=> Acetate. Acetaldehyde + NAD+ + H2O <=> Acetate + NADH + H+ (R00710, EC 1.2.1.3). Catalysed by aldehyde dehydrogenase (NAD+): D6T69_04890.
- alpha-D-Ribose 1,2-cyclic phosphate 5-phosphate <=> D-Ribose 1,5-bisphosphate. alpha-D-Ribose 1,2-cyclic phosphate 5-phosphate + H2O <=> D-Ribose 1,5-bisphosphate (R10205, EC 3.1.4.55). Catalysed by phosphoribosyl 1,2-cyclic phosphate phosphodiesterase: D6T69_11540.
- Pyruvate <=> Acetyl-CoA. Pyruvate + CoA + NAD+ <=> Acetyl-CoA + CO2 + NADH + H+ (R00209, EC 1.2.1.104). Catalysed by pyruvate dehydrogenase E1 component subunit alpha: pdhA (D6T69_13175); pyruvate dehydrogenase E1 component subunit beta: D6T69_04505; dihydrolipoyl dehydrogenase: lpdA; pyruvate dehydrogenase E2 component (dihydrolipoyllysine-residue acetyltransferase): D6T69_13180.
- Pyruvate <=> L-Cysteine. L-Cysteine + H2O <=> Hydrogen sulfide + Pyruvate + Ammonia (R00782, EC 4.4.1.13). Catalysed by cysteine-S-conjugate beta-lyase: D6T69_03465, D6T69_12735.
- L-Cystine <=> Thiocysteine. L-Cystine + H2O <=> Pyruvate + Ammonia + Thiocysteine (R02408, EC 4.4.1.13). Catalysed by cysteine-S-conjugate beta-lyase: D6T69_03465, D6T69_12735.
- L-Cysteate <=> 3-Sulfopyruvate. L-Cysteate + 2-Oxoglutarate <=> 3-Sulfopyruvate + L-Glutamate (R02433, EC 2.6.1.1). Catalysed by aspartate aminotransferase: D6T69_04025, D6T69_08165.
- D-Alanine <=> D-Alanyl-D-alanine. ATP + 2 D-Alanine <=> ADP + Orthophosphate + D-Alanyl-D-alanine (R01150, EC 6.3.2.4). Catalysed by D-alanine-D-alanine ligase: D6T69_09070.
- Pyruvate <=> Mercaptopyruvate. Mercaptopyruvate + Thioredoxin <=> Hydrogen sulfide + Pyruvate + Thioredoxin disulfide (R03105, EC 2.8.1.2). Catalysed by thiosulfate/3-mercaptopyruvate sulfurtransferase: D6T69_08445.
- L-Cysteine <=> D-Cysteine (R00903, EC 5.1.1.10). Catalysed by amino-acid racemase: D6T69_14995.
- 3-Sulfinylpyruvate <=> 3-Sulfino-L-alanine. 3-Sulfino-L-alanine + 2-Oxoglutarate <=> 3-Sulfinylpyruvate + L-Glutamate (R02619, EC 2.6.1.1). Catalysed by aspartate aminotransferase: D6T69_04025, D6T69_08165.
- L-Cysteine + [Enzyme]-cysteine <=> [Enzyme]-S-sulfanylcysteine. [Enzyme]-cysteine + L-Cysteine <=> [Enzyme]-S-sulfanylcysteine + L-Alanine (R07460, EC 2.8.1.7). Catalysed by cysteine desulfurase: D6T69_11675.
- Mercaptopyruvate <=> L-Cysteine. L-Cysteine + 2-Oxoglutarate <=> Mercaptopyruvate + Glutamate (R00896, EC 2.6.1.1). Catalysed by aspartate aminotransferase: D6T69_04025, D6T69_08165.
- Phosphoenolpyruvate <=> Pyruvate. Nucleoside triphosphate + Pyruvate <=> NDP + Phosphoenolpyruvate (R02320, EC 2.7.1.40). Catalysed by pyruvate kinase: pyk.
- Oxaloacetate <=> L-Aspartate. L-Aspartate + H2O + Oxygen <=> Oxaloacetate + Ammonia + Hydrogen peroxide (R00357, EC 1.4.3.16). Catalysed by L-aspartate oxidase: nadB.
- 2-Oxoglutarate <=> Succinyl-CoA. 2-Oxoglutarate + CoA + NAD+ <=> Succinyl-CoA + CO2 + NADH + H+ (R08549, EC 1.2.1.105). Catalysed by 2-oxoglutarate dehydrogenase E1 component: D6T69_01070; dihydrolipoyl dehydrogenase: lpdA; 2-oxoglutarate dehydrogenase E2 component (dihydrolipoamide succinyltransferase): odhB, D6T69_07455.
- D-Glutamate <=> D-Glutamine. D-Glutamine + H2O <=> D-Glutamate + Ammonia (R01579, EC 3.5.1.2). Catalysed by glutaminase: D6T69_04080.
- L-Glutamine <=> D-Glutamine (R00579, EC 5.1.1.10). Catalysed by amino-acid racemase: D6T69_14995.
- (S)-Methylmalonate semialdehyde <=> Methylmalonate. (S)-Methylmalonate semialdehyde + NAD+ + H2O <=> Methylmalonate + NADH + H+ (R03869, EC 1.2.1.3). Catalysed by aldehyde dehydrogenase (NAD+): D6T69_04890.
- D-Phenylalanine <=> Phenylpyruvate. D-Phenylalanine + H2O + Quinone <=> Phenylpyruvate + Ammonia + Hydroquinone (R01374, EC 1.4.5.1). Catalysed by D-amino-acid dehydrogenase: D6T69_15865.
- Phenylpyruvate <=> 2-Hydroxyphenylacetate. Phenylpyruvate + Oxygen <=> 2-Hydroxyphenylacetate + CO2 (R01372, EC 1.13.11.27). Catalysed by 4-hydroxyphenylpyruvate dioxygenase: hppD.
- 2-Phenylacetamide <=> Phenylacetic acid. 2-Phenylacetamide + H2O <=> Phenylacetic acid + Ammonia (R02540, EC 3.5.1.4). Catalysed by amidase: D6T69_13045.
- L-Phenylalanine <=> 2-Phenylacetamide. L-Phenylalanine + Oxygen <=> 2-Phenylacetamide + CO2 (R00698, EC 1.11.1.21). Catalysed by catalase-peroxidase: katG (D6T69_06140).
- L-Phenylalanine <=> L-Tyrosine. Tetrahydrobiopterin + L-Phenylalanine + Oxygen <=> Dihydrobiopterin + L-Tyrosine + H2O (R01795, EC 1.14.16.1). Catalysed by phenylalanine-4-hydroxylase: D6T69_00345.
- 4-Coumaryl alcohol <=> p-Hydroxyphenyl lignin (R04007, EC 1.11.1.21). Catalysed by catalase-peroxidase: katG.
- Coniferyl alcohol <=> Guaiacyl lignin (R02596, EC 1.11.1.21). Catalysed by catalase-peroxidase: katG.
- Sinapyl alcohol <=> Syringyl lignin (R03919, EC 1.11.1.21). Catalysed by catalase-peroxidase: katG.
- Itaconate <=> Itaconyl-CoA. ATP + Itaconate + CoA <=> ADP + Orthophosphate + Itaconyl-CoA (R02404, EC 6.2.1.5). Catalysed by succinyl-CoA synthetase alpha subunit: sucD; succinyl-CoA synthetase beta subunit: D6T69_12905.
- 2-Aminomuconate <=> gamma-Oxalocrotonate. 2-Aminomuconate + H2O <=> gamma-Oxalocrotonate + Ammonia (R03887, EC 3.5.99.5). Catalysed by 2-aminomuconate deaminase: D6T69_12455.
- Glycerone phosphate <=> Methylglyoxal. Glycerone phosphate <=> Methylglyoxal + Orthophosphate (R01016, EC 4.2.3.3). Catalysed by methylglyoxal synthase: D6T69_11500.
- GTP <=> Guanosine 3'-diphosphate 5'-triphosphate. ATP + GTP <=> AMP + Guanosine 3'-diphosphate 5'-triphosphate (R00429, EC 2.7.6.5). Catalysed by GTP diphosphokinase / guanosine-3',5'-bis(diphosphate) 3'-diphosphatase: D6T69_10390.
- Guanosine 3'-diphosphate 5'-triphosphate <=> Guanosine 3',5'-bis(diphosphate). Guanosine 3'-diphosphate 5'-triphosphate + H2O <=> Guanosine 3',5'-bis(diphosphate) + Orthophosphate (R03409, EC 3.6.1.11, 3.6.1.40). Catalysed by exopolyphosphatase / guanosine-5'-triphosphate,3'-diphosphate pyrophosphatase: D6T69_06650.
- Guanosine 3',5'-bis(diphosphate) <=> GDP. Guanosine 3',5'-bis(diphosphate) + H2O <=> GDP + Diphosphate (R00336, EC 3.1.7.2). Catalysed by GTP diphosphokinase / guanosine-3',5'-bis(diphosphate) 3'-diphosphatase: D6T69_10390.
- GDP <=> GTP. GTP + Pyruvate <=> GDP + Phosphoenolpyruvate (R00430, EC 2.7.1.40). Catalysed by pyruvate kinase: pyk.
- GTP <=> 3',5'-Cyclic GMP. GTP <=> 3',5'-Cyclic GMP + Diphosphate (R00434, EC 4.6.1.1). Catalysed by adenylate cyclase: D6T69_01685.
- Xanthosine 5'-phosphate <=> Xanthosine. Xanthosine 5'-phosphate + H2O <=> Xanthosine + Orthophosphate (R02719, EC 3.1.3.5). Catalysed by 5'/3'-nucleotidase: surE.
- Xanthosine <=> Xanthine. Xanthosine + Orthophosphate <=> Xanthine + alpha-D-Ribose 1-phosphate (R02297, EC 2.4.2.1). Catalysed by purine-nucleoside phosphorylase: D6T69_03680; purine-nucleoside phosphorylase: deoD.
- dGTP <=> dGMP. dGTP + H2O <=> dGMP + Diphosphate (R01855, EC 3.6.1.-). Catalysed by XTP/dITP diphosphohydrolase: D6T69_07240.
- dGTP <=> Deoxyguanosine. dGTP + H2O <=> Deoxyguanosine + Triphosphate (R01856, EC 3.1.5.1). Catalysed by dGTPase: D6T69_02880.
- Deoxyguanosine <=> dGMP. dGMP + H2O <=> Deoxyguanosine + Orthophosphate (R01968, EC 3.1.3.5). Catalysed by 5'/3'-nucleotidase: surE.
- Deoxyguanosine <=> Guanine. Deoxyguanosine + Orthophosphate <=> Guanine + 2-Deoxy-D-ribose 1-phosphate (R01969, EC 2.4.2.1). Catalysed by purine-nucleoside phosphorylase: D6T69_03680; purine-nucleoside phosphorylase: deoD.
- Dihydrofolate <=> Folate. Dihydrofolate + NAD+ <=> Folate + NADH + H+ (R02235, EC 1.5.1.3). Catalysed by dihydrofolate reductase: D6T69_04545.
- Folate <=> Tetrahydrofolate. Tetrahydrofolate + 2 NAD+ <=> Folate + 2 NADH + 2 H+ (R00937, EC 1.5.1.3). Catalysed by dihydrofolate reductase: D6T69_04545.
- Folinic acid <=> 5,10-Methenyltetrahydrofolate. ATP + Folinic acid + H+ <=> ADP + Orthophosphate + 5,10-Methenyltetrahydrofolate (R02301, EC 6.3.3.2). Catalysed by 5-formyltetrahydrofolate cyclo-ligase: D6T69_05950.
- Tetrahydrofolate <=> 10-Formyltetrahydrofolate. L-Methionyl-tRNA + 10-Formyltetrahydrofolate <=> Tetrahydrofolate + N-Formylmethionyl-tRNA (R03940, EC 2.1.2.9). Catalysed by methionyl-tRNA formyltransferase: D6T69_07845.
- Tetrahydrofolate <=> 5,10-Methenyltetrahydrofolate. 5'-Phosphoribosylglycinamide + 5,10-Methenyltetrahydrofolate + H2O <=> 5'-Phosphoribosyl-N-formylglycinamide + Tetrahydrofolate (R04326, EC 2.1.2.2). Catalysed by phosphoribosylglycinamide formyltransferase 1: purN.
- Folate <=> Tetrahydrofolate. Tetrahydrofolate + 2 NADP+ <=> Folate + 2 NADPH + 2 H+ (R00940, EC 1.5.1.3). Catalysed by dihydrofolate reductase: D6T69_04545.
- Dihydrofolate <=> Folate. Dihydrofolate + NADP+ <=> Folate + NADPH + H+ (R02236, EC 1.5.1.3). Catalysed by dihydrofolate reductase: D6T69_04545.
- L-Methionine <=> Methanethiol. O-Acetyl-L-homoserine + Methanethiol <=> L-Methionine + Acetate (R00651, EC 2.5.1.49). Catalysed by O-acetylhomoserine (thiol)-lyase: D6T69_08775.
- Thiosulfate <=> Sulfite. Thiosulfate + Cyanide ion <=> Sulfite + Thiocyanate (R01931, EC 2.8.1.1). Catalysed by thiosulfate/3-mercaptopyruvate sulfurtransferase: D6T69_08445.
- Adenosine <=> Adenine. Adenosine + Orthophosphate <=> Adenine + alpha-D-Ribose 1-phosphate (R01561, EC 2.4.2.1). Catalysed by purine-nucleoside phosphorylase: D6T69_03680; purine-nucleoside phosphorylase: deoD.
- ATP <=> 3',5'-Cyclic AMP. ATP <=> 3',5'-Cyclic AMP + Diphosphate (R00089, EC 4.6.1.1). Catalysed by adenylate cyclase: D6T69_01685.
- dATP <=> dADP. dATP + Pyruvate <=> dADP + Phosphoenolpyruvate (R01138, EC 2.7.1.40). Catalysed by pyruvate kinase: pyk.
- dADP <=> dAMP. ATP + dAMP <=> ADP + dADP (R01547, EC 2.7.4.3). Catalysed by adenylate kinase: D6T69_05455, D6T69_13290.
- dAMP <=> Deoxyadenosine. dAMP + H2O <=> Deoxyadenosine + Orthophosphate (R02088, EC 3.1.3.5). Catalysed by 5'/3'-nucleotidase: surE.
- Deoxyadenosine <=> Adenine. Deoxyadenosine + Orthophosphate <=> Adenine + 2-Deoxy-D-ribose 1-phosphate (R02557, EC 2.4.2.1). Catalysed by purine-nucleoside phosphorylase: D6T69_03680; purine-nucleoside phosphorylase: deoD.
- dAMP <=> Deoxyadenosine. ATP + Deoxyadenosine <=> ADP + dAMP (R02089, EC 2.7.1.76). Catalysed by deoxyadenosine/deoxycytidine kinase: D6T69_15670.
- L-Methionine <=> Methanethiol. L-Methionine + H2O <=> Methanethiol + Ammonia + 2-Oxobutanoate (R00654, EC 4.4.1.11). Catalysed by methionine-gamma-lyase: D6T69_04710.
- L-Methionine <=> L-Methionine S-oxide. L-Methionine + Thioredoxin disulfide + H2O <=> L-Methionine S-oxide + Thioredoxin (R02025, EC 1.8.4.14). Catalysed by L-methionine (R)-S-oxide reductase: D6T69_05200.
- Cob(I)yrinate a,c diamide <=> Adenosyl cobyrinate a,c diamide. Cob(I)yrinate a,c diamide + ATP <=> Adenosyl cobyrinate a,c diamide + Triphosphate (R05220, EC 2.5.1.17). Catalysed by cob(I)alamin adenosyltransferase: D6T69_12090.
- Hypoxanthine <=> Adenine. Adenine + H2O <=> Hypoxanthine + Ammonia (R01244, EC 3.5.4.2). Catalysed by adenine deaminase: ade (D6T69_15385).
- Hypoxanthine <=> Deoxyinosine. Deoxyinosine + Orthophosphate <=> Hypoxanthine + 2-Deoxy-D-ribose 1-phosphate (R02748, EC 2.4.2.1). Catalysed by purine-nucleoside phosphorylase: D6T69_03680; purine-nucleoside phosphorylase: deoD.
- Dimethylallyl diphosphate <=> tRNA containing 6-isopentenyladenosine. Dimethylallyl diphosphate + tRNA adenine <=> Diphosphate + tRNA containing 6-isopentenyladenosine (R01122, EC 2.5.1.75). Catalysed by tRNA dimethylallyltransferase: miaA (D6T69_10060).
- 3-Methyl-2-oxobutanoic acid <=> L-Valine. L-Valine + H2O + NAD+ <=> 3-Methyl-2-oxobutanoic acid + Ammonia + NADH + H+ (R01434, EC 1.4.1.9). Catalysed by leucine dehydrogenase: D6T69_12840.
- (S)-3-Methyl-2-oxopentanoic acid <=> L-Isoleucine. L-Isoleucine + NAD+ + H2O <=> (S)-3-Methyl-2-oxopentanoic acid + Ammonia + NADH + H+ (R02196, EC 1.4.1.9). Catalysed by leucine dehydrogenase: D6T69_12840.
- D-Fructose 1-phosphate <=> Glycerone phosphate. D-Fructose 1-phosphate <=> Glycerone phosphate + D-Glyceraldehyde (R02568, EC 4.1.2.13). Catalysed by fructose-bisphosphate aldolase, class II: D6T69_15685.
- CTP <=> CMP. CTP + H2O <=> CMP + Diphosphate (R00515, EC 3.6.1.-). Catalysed by nucleoside triphosphate pyrophosphatase: maf (D6T69_09650).
- CMP <=> Cytidine. CMP + H2O <=> Cytidine + Orthophosphate (R00511, EC 3.1.3.5). Catalysed by 5'/3'-nucleotidase: surE.
- Cytidine <=> Uridine. Cytidine + H2O <=> Uridine + Ammonia (R01878, EC 3.5.4.5). Catalysed by cytidine deaminase: cdd (D6T69_05770).
- CMP <=> Cytidine. ATP + Cytidine <=> ADP + CMP (R00513, EC 2.7.1.48). Catalysed by uridine kinase: D6T69_05845.
- CMP <=> Cytidine. UTP + Cytidine <=> UDP + CMP (R00516). Catalysed by uridine kinase: D6T69_05845.
- CMP <=> Cytidine. GTP + Cytidine <=> GDP + CMP (R00517, EC 2.7.1.48). Catalysed by uridine kinase: D6T69_05845.
- CMP <=> Cytidine. dATP + Cytidine <=> dADP + CMP (R01548). Catalysed by uridine kinase: D6T69_05845.
- CMP <=> Cytidine. dGTP + Cytidine <=> dGDP + CMP (R02091). Catalysed by uridine kinase: D6T69_05845.
- CMP <=> Cytidine. dCTP + Cytidine <=> dCDP + CMP (R02371). Catalysed by uridine kinase: D6T69_05845.
- CMP <=> Cytidine. dUTP + Cytidine <=> dUDP + CMP (R02372). Catalysed by uridine kinase: D6T69_05845.
- CDP <=> CMP. ATP + CMP <=> ADP + CDP (R00512, EC 2.7.4.25). Catalysed by CMP/dCMP kinase: D6T69_07705.
- dUMP <=> dCMP. dCMP + H2O <=> dUMP + Ammonia (R01663, EC 3.5.4.12). Catalysed by dCMP deaminase: D6T69_00910.
- L-Serine <=> D-Serine (R00589, EC 5.1.1.10). Catalysed by amino-acid racemase: D6T69_14995.
- L-Serine <=> Dehydroalanine. L-Serine <=> Dehydroalanine + H2O (R00590, EC 4.3.1.17). Catalysed by L-serine dehydratase: D6T69_11525.
- L-Serine <=> L-Cysteine. L-Serine + Hydrogen sulfide <=> L-Cysteine + H2O (R00891, EC 4.2.1.22). Catalysed by cystathionine beta-synthase: D6T69_08115, D6T69_08130.
- L-Serine <=> 5,10-Methylenetetrahydromethanopterin. L-Serine + 5,6,7,8-Tetrahydromethanopterin <=> 5,10-Methylenetetrahydromethanopterin + Glycine + H2O (R09099, EC 2.1.2.1). Catalysed by glycine hydroxymethyltransferase: D6T69_09700.
- Chitobiose <=> N-Acetyl-D-glucosamine. Chitobiose + H2O <=> 2 N-Acetyl-D-glucosamine (R00022, EC 3.2.1.52). Catalysed by beta-N-acetylhexosaminidase: D6T69_11820.
- Uroporphyrinogen I <=> Coproporphyrinogen I. Uroporphyrinogen I <=> Coproporphyrinogen I + 4 CO2 (R04972, EC 4.1.1.37). Catalysed by uroporphyrinogen decarboxylase: hemE.
- Heme <=> Heme O. Heme + H2O + trans,trans-Farnesyl diphosphate <=> Heme O + Diphosphate (R07411, EC 2.5.1.141). Catalysed by heme o synthase: cyoE (D6T69_03725).
- Heme O <=> Heme A. Heme O + H2O + 2 Acceptor <=> Heme A + 2 Reduced acceptor (R07412, EC 1.17.99.9). Catalysed by heme a synthase: D6T69_02060.
- Hydroxyproline <=> L-1-Pyrroline-3-hydroxy-5-carboxylate. Hydroxyproline + NAD+ <=> L-1-Pyrroline-3-hydroxy-5-carboxylate + NADH + H+ (R03291, EC 1.5.1.2). Catalysed by pyrroline-5-carboxylate reductase: proC.
- Hydroxyproline <=> L-1-Pyrroline-3-hydroxy-5-carboxylate. Hydroxyproline + NADP+ <=> L-1-Pyrroline-3-hydroxy-5-carboxylate + NADPH + H+ (R03293, EC 1.5.1.2). Catalysed by pyrroline-5-carboxylate reductase: proC.
- alpha-D-Ribose 1-phosphate <=> D-Ribose 5-phosphate (R01057, EC 5.4.2.2). Catalysed by phosphoglucomutase: D6T69_09430.
- UMP <=> UTP. UTP + H2O <=> UMP + Diphosphate (R00662, EC 3.6.1.-). Catalysed by nucleoside triphosphate pyrophosphatase: maf.
- UMP <=> Uridine. UMP + H2O <=> Uridine + Orthophosphate (R00963, EC 3.1.3.5). Catalysed by 5'/3'-nucleotidase: surE.
- UMP <=> Uracil. UMP + Diphosphate <=> Uracil + 5-Phospho-alpha-D-ribose 1-diphosphate (R00966, EC 2.4.2.9). Catalysed by uracil phosphoribosyltransferase: D6T69_01935; pyrimidine operon attenuation protein / uracil phosphoribosyltransferase: pyrR (D6T69_07625), D6T69_09625.
- UMP <=> Uridine. UTP + Uridine <=> UDP + UMP (R00967). Catalysed by uridine kinase: D6T69_05845.
- UMP <=> Uridine. GTP + Uridine <=> GDP + UMP (R00968, EC 2.7.1.48). Catalysed by uridine kinase: D6T69_05845.
- UMP <=> Uridine. ITP + Uridine <=> IDP + UMP (R00970). Catalysed by uridine kinase: D6T69_05845.
- UMP <=> Uridine. dGTP + Uridine <=> dGDP + UMP (R01880). Catalysed by uridine kinase: D6T69_05845.
- UMP <=> Uridine. dTTP + Uridine <=> dTDP + UMP (R02097). Catalysed by uridine kinase: D6T69_05845.
- UMP <=> Uridine. dCTP + Uridine <=> dCDP + UMP (R02327). Catalysed by uridine kinase: D6T69_05845.
- UMP <=> Uridine. dUTP + Uridine <=> dUDP + UMP (R02332). Catalysed by uridine kinase: D6T69_05845.
- Thiamin diphosphate <=> Thiamin monophosphate. Thiamin diphosphate + H2O <=> Thiamin monophosphate + Orthophosphate (R00615, EC 3.6.1.-). Catalysed by ribosome biogenesis GTPase / thiamine phosphate phosphatase: rsgA.
- Thiamin diphosphate <=> Thiamin triphosphate. Thiamin diphosphate + ADP <=> Thiamin triphosphate + AMP (R11319, EC 2.7.4.3). Catalysed by adenylate kinase: D6T69_05455, D6T69_13290.
- 2-Polyprenyl-6-methoxy-1,4-benzoquinone <=> 2-Polyprenyl-3-methyl-6-methoxy-1,4-benzoquinone. 2-Polyprenyl-6-methoxy-1,4-benzoquinone + S-Adenosyl-L-methionine <=> 2-Polyprenyl-3-methyl-6-methoxy-1,4-benzoquinone + S-Adenosyl-L-homocysteine (R08774). Catalysed by demethylmenaquinone methyltransferase / 2-methoxy-6-polyprenyl-1,4-benzoquinol methylase: ubiE.
- Links Ubiquinol and Ubiquinone. 2 Ubiquinol + Oxygen + 4 H+ <=> 2 Ubiquinone + 2 H2O + 4 H+ (R11325, EC 7.1.1.7). Catalysed by cytochrome bd ubiquinol oxidase subunit I: D6T69_05075; cytochrome bd ubiquinol oxidase subunit II: cydB (D6T69_05070).
- meso-2,6-Diaminoheptanedioate <=> UDP-N-acetylmuramoyl-L-alanyl-gamma-D-glutamyl-meso-2,6-diaminopimelate. ATP + UDP-N-acetylmuramoyl-L-alanyl-D-glutamate + meso-2,6-Diaminoheptanedioate <=> ADP + Orthophosphate + UDP-N-acetylmuramoyl-L-alanyl-gamma-D-glutamyl-meso-2,6-diaminopimelate (R02788, EC 6.3.2.13). Catalysed by UDP-N-acetylmuramoyl-L-alanyl-D-glutamate--2,6-diaminopimelate ligase: D6T69_04935.
- UDP-N-acetylmuramoyl-L-alanyl-gamma-D-glutamyl-meso-2,6-diaminopimelate <=> UDP-N-acetylmuramoyl-L-alanyl-D-glutamyl-6-carboxy-L-lysyl-D-alanyl-D-alanine. ATP + UDP-N-acetylmuramoyl-L-alanyl-gamma-D-glutamyl-meso-2,6-diaminopimelate + D-Alanyl-D-alanine <=> ADP + Orthophosphate + UDP-N-acetylmuramoyl-L-alanyl-D-glutamyl-6-carboxy-L-lysyl-D-alanyl-D-alanine (R04617, EC 6.3.2.10). Catalysed by UDP-N-acetylmuramoyl-tripeptide--D-alanyl-D-alanine ligase: murF (D6T69_05785).
- UDP-N-acetylmuramoyl-L-alanyl-D-glutamyl-6-carboxy-L-lysyl-D-alanyl-D-alanine <=> Undecaprenyl-diphospho-N-acetylmuramoyl-L-alanyl-D-glutamyl-meso-2,6-diaminopimeloyl-D-alanyl-D-alanine. UDP-N-acetylmuramoyl-L-alanyl-D-glutamyl-6-carboxy-L-lysyl-D-alanyl-D-alanine + di-trans,poly-cis-Undecaprenyl phosphate <=> UMP + Undecaprenyl-diphospho-N-acetylmuramoyl-L-alanyl-D-glutamyl-meso-2,6-diaminopimeloyl-D-alanyl-D-alanine (R05630, EC 2.7.8.13). Catalysed by phospho-N-acetylmuramoyl-pentapeptide-transferase: D6T69_04940.
- Undecaprenyl-diphospho-N-acetylmuramoyl-L-alanyl-D-glutamyl-meso-2,6-diaminopimeloyl-D-alanyl-D-alanine <=> Undecaprenyl-diphospho-N-acetylmuramoyl-(N-acetylglucosamine)-L-alanyl-D-glutamyl-meso-2,6-diaminopimeloyl-D-alanyl-D-alanine. Undecaprenyl-diphospho-N-acetylmuramoyl-L-alanyl-D-glutamyl-meso-2,6-diaminopimeloyl-D-alanyl-D-alanine + UDP-N-acetyl-alpha-D-glucosamine <=> Undecaprenyl-diphospho-N-acetylmuramoyl-(N-acetylglucosamine)-L-alanyl-D-glutamyl-meso-2,6-diaminopimeloyl-D-alanyl-D-alanine + UDP (R05032, EC 2.4.1.227). Catalysed by UDP-N-acetylglucosamine--N-acetylmuramyl-(pentapeptide) pyrophosphoryl-undecaprenol N-acetylglucosamine transferase: murG (D6T69_04960).
- D-Glucuronolactone <=> D-Glucarate. D-Glucuronolactone + NAD+ + 2 H2O <=> D-Glucarate + NADH + H+ (R02957, EC 1.2.1.3). Catalysed by aldehyde dehydrogenase (NAD+): D6T69_04890.

This pathway is Metabolic pathways - Tenacibaculum singaporense.
KEGG pathway tsig01100
